Phosphatidylethanolamine Biosynthesis PE(22:5(7Z,10Z,13Z,16Z,19Z)/22:5(4Z,7Z,10Z,13Z,16Z)) (SMP0167151, PW168820)

Organism: Rattus norvegicus
Category: Metabolite Pathway / Metabolic
Propagated by homology from SMP0015804

Description:
Phosphatidylethanolamines (PE) are a class of phospholipids that incorporate a phosphoric acid headgroup into a diacylglycerol backbone. They are the second most abundant phospholipid in eukaryotic cell membranes, and contrary to phosphatidylcholine, it is concentrated with phosphatidylserine in the cell membrane's inner leaflet. In Homo sapiens, there exist two phosphatidylethanolamine biosynthesis pathways. In the visualization, all enzymes that are dark green in colour are membrane-localized. The first pathway synthesizes phosphatidylethanolamine from ethanolamine via the Kennedy pathway. First, the cytosol-localized enzyme choline/ethanolamine kinase catalyzes the conversion of choline into phosphocholine. Second, choline-phosphate cytidylyltransferase, localized to the endoplasmic reticulum membrane, catalyzes the conversion of phosphocholine to CDP-choline. Last, choline/ethanolaminephosphotransferase catalyzes phosphatidylcholine biosynthesis from CDP-choline. It requires either magnesium or manganese ions as cofactors. Phosphatidylethanolamine is also synthesized from phosphatidylserine at the mitochondrial inner membrane by phosphatidylserine decarboxylase. Phosphatidylserine, itself, is synthesized using a base-exchange reaction with phosphatidylcholine. This reaction is catalyzed by phosphatidylserine synthase which is located in the endoplasmic reticulum membrane.

Reactions among these elements:
1. Ethanolamine + Adenosine triphosphate => O-Phosphoethanolamine + Adenosine diphosphate + Hydrogen Ion; enzyme: Choline/ethanolamine kinase (Chka)
2. CDP-ethanolamine + DG(22:5(7Z,10Z,13Z,16Z,19Z)/22:5(4Z,7Z,10Z,13Z,16Z)/0:0) => Cytidine monophosphate + PE(22:5(7Z,10Z,13Z,16Z,19Z)/22:5(4Z,7Z,10Z,13Z,16Z)); enzyme: Choline/ethanolaminephosphotransferase
3. PC(22:5(7Z,10Z,13Z,16Z,19Z)/22:5(4Z,7Z,10Z,13Z,16Z)) + L-Serine => Choline + PS(22:5(7Z,10Z,13Z,16Z,19Z)/22:5(4Z,7Z,10Z,13Z,16Z)); enzyme: Phosphatidylserine synthase
4. PS(22:5(7Z,10Z,13Z,16Z,19Z)/22:5(4Z,7Z,10Z,13Z,16Z)) => PE(22:5(7Z,10Z,13Z,16Z,19Z)/22:5(4Z,7Z,10Z,13Z,16Z)) + Carbon dioxide; enzyme: Phosphatidylserine decarboxylase

Proteins:
Choline/ethanolamine kinase; Choline-phosphate cytidylyltransferase B; PhosphatidylSerine SYnthase; Choline/EthanolaminePhosphoTransferase

Genes in the diagram:
Etnk2, Pcyt1b, Ptdss1, Pisd, Selenoi

Metabolites:
Adenosine diphosphate; Adenosine triphosphate; Carbon dioxide; CDP-ethanolamine; Choline; Cytidine monophosphate; Cytidine triphosphate; DG(22:5(7Z,10Z,13Z,16Z,19Z)/22:5(4Z,7Z,10Z,13Z,16Z)/0:0); Ethanolamine; Hydrogen Ion; L-Serine; O-Phosphoethanolamine; PC(22:5(7Z,10Z,13Z,16Z,19Z)/22:5(4Z,7Z,10Z,13Z,16Z)); PE(22:5(7Z,10Z,13Z,16Z,19Z)/22:5(4Z,7Z,10Z,13Z,16Z)); Phosphatidylcholine; PS(22:5(7Z,10Z,13Z,16Z,19Z)/22:5(4Z,7Z,10Z,13Z,16Z)); Pyrophosphate

References:
PMID 15057822, PMID 15632090, PMID 22673903